2-carboxy-1,4-naphthoquinol biosynthesis in an organism or community that the file does not name
Subsystem of bin_011 (David-Lee86/min-com-choc), a genome-scale metabolic model of an organism or community that the file does not name. It holds 7 reactions and 5 genes.

reaction | equation | compartment | EC | gene rule | PMID
Chorismate hydroxymutase | chorismate => isochorismate | cytosol | - | - | -
2-succinyl-5-enolpyruvyl-6-hydroxy-3-cyclohexene-1-carboxylate | H+ + isochorismate + 2-oxoglutarate => 2-succinyl-5-enolpyruvoyl-6-hydroxy-3-cyclohexene-1-carboxylate + CO2 | cytosol | - | - | -
2-succinyl-6-hydroxy-2,4-cyclohexadiene-1-carboxylate synthase | 2-succinyl-5-enolpyruvoyl-6-hydroxy-3-cyclohexene-1-carboxylate => (1R,6R)-6-hydroxy-2-succinylcyclohexa-2,4-diene-1-carboxylate + pyruvate | cytosol | - | - | -
O-succinylbenzoate-CoA synthase | (1R,6R)-6-hydroxy-2-succinylcyclohexa-2,4-diene-1-carboxylate => 2-succinylbenzoate + H2O | cytosol | - | (bin_011_contig17_30622_31098_+) or (bin_011_contig17_30284_30595_+) or (bin_011_contig17_29992_30174_+) | -
O-Succinylbenzoate:CoA ligase (AMP-forming) | 2-succinylbenzoate + coenzyme A + ATP => 4-(2'-carboxyphenyl)-4-oxobutyryl-CoA + AMP + diphosphate | cytosol | - | bin_011_contig4_61529_62953_- | -
rxn05024 | H+ + 4-(2'-carboxyphenyl)-4-oxobutyryl-CoA => 1,4-dihydroxy-2-naphthoyl-CoA + H2O | cytosol | - | bin_011_contig4_62963_63784_- | -
rxn05023 | 1,4-dihydroxy-2-naphthoyl-CoA + H2O => H+ + 1,4-dihydroxy-2-naphthoate + coenzyme A | cytosol | - | - | -